A KEGG organism pathway
Organism: Nocardioides sp. QY071 (Prokaryotes > Bacteria > Actinomycetota > Nocardioides)
The steps and any description are KEGG's general ones. This genome's genes are matched to them by orthology.
Only part of this genome's gene assignments is listed here. (part 3 of 4)

Further reactions
  Cobalt-dihydro-precorrin 6 <=> Cobalt-precorrin 7. Cobalt-dihydro-precorrin 6 + S-Adenosyl-L-methionine <=> Cobalt-precorrin 7 + S-Adenosyl-L-homocysteine + CO2 (R07774, EC 2.1.1.196). Catalysed by precorrin-6B C5,15-methyltransferase / cobalt-precorrin-6B C5,C15-methyltransferase: cbiE (QI633_09915).
  Cobalt-precorrin 7 <=> Cobalt-precorrin 8. Cobalt-precorrin 7 + S-Adenosyl-L-methionine <=> Cobalt-precorrin 8 + S-Adenosyl-L-homocysteine (R07775, EC 2.1.1.289). Catalysed by precorrin-6B C5,15-methyltransferase / cobalt-precorrin-6B C5,C15-methyltransferase: cbiE.
  Cobyrinate <=> Cob(II)yrinate a,c diamide. Cobyrinate + 2 L-Glutamine + 2 ATP + 2 H2O <=> Cob(II)yrinate a,c diamide + 2 L-Glutamate + 2 ADP + 2 Orthophosphate (R05815, EC 6.3.5.11). Catalysed by cobyrinic acid a,c-diamide synthase: QI633_09890.
  Dolichyl phosphate D-mannose + [Protein]-L-serine <=> (Man)1 (Ser/Thr)1. Dolichyl phosphate D-mannose + [Protein]-L-serine <=> Dolichyl phosphate + G13027 (R07620, EC 2.4.1.109). Catalysed by dolichyl-phosphate-mannose-protein mannosyltransferase: QI633_21735.
  5-Aminopentanoate <=> 5-Oxopentanoate. 5-Aminopentanoate + 2-Oxoglutarate <=> 5-Oxopentanoate + L-Glutamate (R02274, EC 2.6.1.48). Catalysed by 4-aminobutyrate aminotransferase / (S)-3-amino-2-methylpropionate transaminase / 5-aminovalerate transaminase: gabT.
  5-Oxopentanoate <=> Glutarate. 5-Oxopentanoate + NAD+ + H2O <=> Glutarate + NADH + H+ (R02401, EC 1.2.1.20). Catalysed by succinate-semialdehyde dehydrogenase / glutarate-semialdehyde dehydrogenase: QI633_07025.
  (S)-2-Hydroxyglutarate <=> 2-Oxoglutarate. (S)-2-Hydroxyglutarate + Quinone <=> 2-Oxoglutarate + Hydroquinone (R12217, EC 1.1.5.13). Catalysed by (S)-2-hydroxyglutarate dehydrogenase: lhgO (QI633_07185).
  Chorismate <=> Isochorismate (R01717, EC 5.4.4.2). Catalysed by isochorismate synthase: QI633_20920.
  Isochorismate <=> 2-Succinyl-5-enolpyruvyl-6-hydroxy-3-cyclohexene-1-carboxylate. Isochorismate + 2-Oxoglutarate <=> 2-Succinyl-5-enolpyruvyl-6-hydroxy-3-cyclohexene-1-carboxylate + CO2 (R08165, EC 2.2.1.9). Catalysed by 2-succinyl-5-enolpyruvyl-6-hydroxy-3-cyclohexene-1-carboxylate synthase: menD (QI633_02615).
  (1R,6R)-6-Hydroxy-2-succinylcyclohexa-2,4-diene-1-carboxylate <=> 2-Succinylbenzoate. 2-Succinylbenzoate + H2O <=> (1R,6R)-6-Hydroxy-2-succinylcyclohexa-2,4-diene-1-carboxylate (R04031, EC 4.2.1.113). Catalysed by o-succinylbenzoate synthase: QI633_02610.
  Precorrin 2 <=> Precorrin 3A. S-Adenosyl-L-methionine + Precorrin 2 <=> S-Adenosyl-L-homocysteine + Precorrin 3A + H+ (R03948, EC 2.1.1.130). Catalysed by precorrin-2 C20-methyltransferase / precorrin-3B C17-methyltransferase: cobJ.
  Precorrin 3B <=> Precorrin 4. S-Adenosyl-L-methionine + Precorrin 3B <=> S-Adenosyl-L-homocysteine + Precorrin 4 (R05180, EC 2.1.1.131). Catalysed by precorrin-2 C20-methyltransferase / precorrin-3B C17-methyltransferase: cobJ.
  Precorrin 6Y <=> Precorrin 8X. 2 S-Adenosyl-L-methionine + Precorrin 6Y <=> 2 S-Adenosyl-L-homocysteine + Precorrin 8X + CO2 (R05149, EC 2.1.1.132). Catalysed by precorrin-6B C5,15-methyltransferase / cobalt-precorrin-6B C5,C15-methyltransferase: cbiE.
  Hydrogenobyrinate <=> Hydrogenobyrinate a,c diamide. Hydrogenobyrinate + 2 L-Glutamine + 2 ATP + 2 H2O <=> Hydrogenobyrinate a,c diamide + 2 Orthophosphate + 2 L-Glutamate + 2 ADP (R05224, EC 6.3.5.9). Catalysed by cobyrinic acid a,c-diamide synthase: QI633_09890.
  Hydrogenobyrinate a,c diamide <=> Cob(II)yrinate a,c diamide. Hydrogenobyrinate a,c diamide + Cobalt ion + ATP + H2O <=> Cob(II)yrinate a,c diamide + Orthophosphate + ADP + H+ (R05227, EC 6.6.1.2). Catalysed by cobaltochelatase CobN: cobN (QI633_09820).
  alpha-D-Glucose 6-phosphate <=> beta-D-Glucose 6-phosphate (R02739, EC 5.3.1.9). Catalysed by glucose-6-phosphate isomerase: pgi.
  L-Glutamate <=> L-Glutamyl-tRNA(Glu). tRNA(Glu) + L-Glutamate + ATP <=> L-Glutamyl-tRNA(Glu) + Diphosphate + AMP (R05578, EC 6.1.1.17). Catalysed by glutamyl-tRNA synthetase: gltX (QI633_07875).
  Uroporphyrinogen III <=> Coproporphyrinogen III. Uroporphyrinogen III <=> Coproporphyrinogen III + 4 CO2 (R03197, EC 4.1.1.37). Catalysed by uroporphyrinogen decarboxylase: hemE (QI633_21105).
  Malonyl-[acp] methyl ester <=> 3-Ketoglutaryl-[acp] methyl ester. Malonyl-[acp] methyl ester + Malonyl-[acyl-carrier protein] <=> 3-Ketoglutaryl-[acp] methyl ester + CO2 + Acyl-carrier protein (R10115, EC 2.3.1.179). Catalysed by 3-oxoacyl-[acyl-carrier-protein] synthase II: QI633_09705.
  Glutaryl-[acp] methyl ester <=> 3-Ketopimeloyl-[acp] methyl ester. Glutaryl-[acp] methyl ester + Malonyl-[acyl-carrier protein] <=> 3-Ketopimeloyl-[acp] methyl ester + CO2 + Acyl-carrier protein (R10119, EC 2.3.1.179). Catalysed by 3-oxoacyl-[acyl-carrier-protein] synthase II: QI633_09705.
  Guanosine <=> alpha-D-Ribose 1-phosphate. Guanosine + Orthophosphate <=> Guanine + alpha-D-Ribose 1-phosphate (R02147, EC 2.4.2.1). Catalysed by purine-nucleoside/S-methyl-5'-thioadenosine phosphorylase / adenosine deaminase: pgeF.
  GTP <=> 2,5-Diamino-6-(5-phospho-D-ribosylamino)pyrimidin-4(3H)-one. GTP + 4 H2O <=> Formate + 2,5-Diamino-6-(5-phospho-D-ribosylamino)pyrimidin-4(3H)-one + 2 Orthophosphate (R00425, EC 3.5.4.25). Catalysed by GTP cyclohydrolase II: ribA (QI633_25670).
  2,5-Diamino-6-(5-phospho-D-ribosylamino)pyrimidin-4(3H)-one <=> 5-Amino-6-(5'-phosphoribosylamino)uracil. 2,5-Diamino-6-(5-phospho-D-ribosylamino)pyrimidin-4(3H)-one + H2O <=> 5-Amino-6-(5'-phosphoribosylamino)uracil + Ammonia (R03459, EC 3.5.4.26). Catalysed by diaminohydroxyphosphoribosylaminopyrimidine deaminase / 5-amino-6-(5-phosphoribosylamino)uracil reductase: ribD (QI633_14520).
  5-Amino-6-(5'-phosphoribosylamino)uracil <=> 5-Amino-6-(5'-phospho-D-ribitylamino)uracil. 5-Amino-6-(5'-phospho-D-ribitylamino)uracil + NADP+ <=> 5-Amino-6-(5'-phosphoribosylamino)uracil + NADPH + H+ (R03458, EC 1.1.1.193). Catalysed by diaminohydroxyphosphoribosylaminopyrimidine deaminase / 5-amino-6-(5-phosphoribosylamino)uracil reductase: ribD.
  Aminoimidazole ribotide <=> 4-Amino-2-methyl-5-(phosphooxymethyl)pyrimidine. Aminoimidazole ribotide + S-Adenosyl-L-methionine <=> 4-Amino-2-methyl-5-(phosphooxymethyl)pyrimidine + 5'-Deoxyadenosine + L-Methionine + Formate + CO (R03472, EC 4.1.99.17). Catalysed by phosphomethylpyrimidine synthase: thiC (QI633_04845).
  trans-Cinnamate <=> cis-3-(3-Carboxyethenyl)-3,5-cyclohexadiene-1,2-diol. trans-Cinnamate + Oxygen + NADH + H+ <=> cis-3-(3-Carboxyethenyl)-3,5-cyclohexadiene-1,2-diol + NAD+ (R06783, EC 1.14.12.19). Catalysed by 3-phenylpropionate/trans-cinnamate dioxygenase ferredoxin reductase component: QI633_17910; 3-phenylpropionate/trans-cinnamate dioxygenase ferredoxin component: QI633_13860.
  Phenylacetic acid <=> Phenylacetyl-CoA. ATP + Phenylacetic acid + CoA <=> AMP + Diphosphate + Phenylacetyl-CoA (R02539, EC 6.2.1.30). Catalysed by phenylacetate-CoA ligase: QI633_24355.
  5-Carboxy-2-pentenoyl-CoA <=> (3S)-3-Hydroxyadipyl-CoA. 5-Carboxy-2-pentenoyl-CoA + H2O <=> (3S)-3-Hydroxyadipyl-CoA (R06942, EC 4.2.1.17). Catalysed by enoyl-CoA hydratase: QI633_08860.
  (3S)-3-Hydroxyadipyl-CoA <=> 3-Oxoadipyl-CoA. (3S)-3-Hydroxyadipyl-CoA + NAD+ <=> 3-Oxoadipyl-CoA + NADH + H+ (R06941, EC 1.1.1.157). Catalysed by 3-hydroxybutyryl-CoA dehydrogenase: QI633_23665.
  3-Oxoadipyl-CoA <=> Succinyl-CoA. Succinyl-CoA + Acetyl-CoA <=> CoA + 3-Oxoadipyl-CoA (R00829, EC 2.3.1.16). Catalysed by acetyl-CoA acyltransferase: QI633_08710, QI633_08730.
  L-Tryptophan <=> L-Formylkynurenine. L-Tryptophan + Oxygen <=> L-Formylkynurenine (R00678, EC 1.13.11.11). Catalysed by tryptophan 2,3-dioxygenase: QI633_08400.
  L-Leucine <=> 4-Methyl-2-oxopentanoate. L-Leucine + 2-Oxoglutarate <=> 4-Methyl-2-oxopentanoate + L-Glutamate (R01090, EC 2.6.1.42). Catalysed by branched-chain amino acid aminotransferase: QI633_07640.
  4-Methyl-2-oxopentanoate + Thiamin diphosphate <=> 3-Methyl-1-hydroxybutyl-ThPP + CO2 (R07601, EC 1.2.4.4). Catalysed by 2-oxoisovalerate dehydrogenase E1 component subunit alpha: pdhA (QI633_23610).
  3-Methyl-1-hydroxybutyl-ThPP + Enzyme N6-(lipoyl)lysine <=> [Dihydrolipoyllysine-residue (2-methylpropanoyl)transferase] S-(3-methylbutanoyl)dihydrolipoyllysine + Thiamin diphosphate (R07602, EC 1.2.4.4). Catalysed by 2-oxoisovalerate dehydrogenase E1 component subunit alpha: pdhA.
  Enzyme N6-(dihydrolipoyl)lysine <=> Enzyme N6-(lipoyl)lysine. Enzyme N6-(dihydrolipoyl)lysine + NAD+ <=> Enzyme N6-(lipoyl)lysine + NADH + H+ (R07618, EC 1.8.1.4). Catalysed by dihydrolipoyl dehydrogenase: lpdA.
  3-Methylbutanoyl-CoA <=> 3-Methylcrotonyl-CoA. 3-Methylbutanoyl-CoA + FAD <=> 3-Methylcrotonyl-CoA + FADH2 (R04095, EC 1.3.8.7). Catalysed by acyl-CoA dehydrogenase: QI633_10320, QI633_19870.
  D-Fructose 6-phosphate <=> D-Mannose 6-phosphate. D-Mannose 6-phosphate <=> D-Fructose 6-phosphate (R00772, EC 5.3.1.8). Catalysed by mannose-6-phosphate isomerase: manA (QI633_22175).
  cis-2,3-Dihydro-2,3-dihydroxybiphenyl <=> Biphenyl-2,3-diol. cis-2,3-Dihydro-2,3-dihydroxybiphenyl + NAD+ <=> Biphenyl-2,3-diol + NADH + H+ (R05239, EC 1.3.1.56). Catalysed by cis-2,3-dihydrobiphenyl-2,3-diol dehydrogenase: hcaB (QI633_17920).
  cis-2,3-Dihydro-2,3-dihydroxy-4'-chlorobiphenyl <=> 2,3-Dihydroxy-4'-chlorobiphenyl. cis-2,3-Dihydro-2,3-dihydroxy-4'-chlorobiphenyl + NAD+ <=> 2,3-Dihydroxy-4'-chlorobiphenyl + NADH + H+ (R05241, EC 1.3.1.56). Catalysed by cis-2,3-dihydrobiphenyl-2,3-diol dehydrogenase: hcaB.
  N-Acetyl-L-glutamate <=> N-Acetyl-L-glutamate 5-phosphate. ATP + N-Acetyl-L-glutamate <=> ADP + N-Acetyl-L-glutamate 5-phosphate (R02649, EC 2.7.2.8). Catalysed by acetylglutamate kinase: argB (QI633_14395).
  N-Acetyl-L-glutamate 5-phosphate <=> N-Acetyl-L-glutamate 5-semialdehyde. N-Acetyl-L-glutamate 5-semialdehyde + Orthophosphate + NADP+ <=> N-Acetyl-L-glutamate 5-phosphate + NADPH + H+ (R03443, EC 1.2.1.38). Catalysed by N-acetyl-gamma-glutamyl-phosphate reductase: argC (QI633_14410).
  Anthraniloyl-CoA <=> 2-Methylquinolin-4-ol. Anthraniloyl-CoA + 2 Malonyl-CoA <=> 2-Methylquinolin-4-ol + 3 CO2 + 3 CoA (R12049, EC 2.3.1.-). Catalysed by acyl carrier protein: QI633_12370.
  Indoleglycerol phosphate <=> Indole. Indoleglycerol phosphate <=> Indole + D-Glyceraldehyde 3-phosphate (R02340, EC 4.2.1.20). Catalysed by tryptophan synthase alpha chain: trpA (QI633_15275).
  Acetate <=> Acetyl-CoA. ATP + Acetate + CoA <=> AMP + Diphosphate + Acetyl-CoA (R00235, EC 6.2.1.1). Catalysed by acetyl-CoA synthetase: acs (QI633_01015).
  2-Oxo-3-hydroxy-4-phosphobutanoate <=> O-Phospho-4-hydroxy-L-threonine. O-Phospho-4-hydroxy-L-threonine + 2-Oxoglutarate <=> 2-Oxo-3-hydroxy-4-phosphobutanoate + L-Glutamate (R05085, EC 2.6.1.52). Catalysed by phosphoserine aminotransferase: serC.
  Pyridoxine phosphate <=> Pyridoxal phosphate. Pyridoxine phosphate + Oxygen <=> Hydrogen peroxide + Pyridoxal phosphate (R00278, EC 1.4.3.5). Catalysed by pyridoxamine 5'-phosphate oxidase: pdxH (QI633_03310).
  Adenosine <=> Inosine. Adenosine + H2O <=> Inosine + Ammonia (R01560, EC 3.5.4.4). Catalysed by adenosine deaminase: QI633_06215; purine-nucleoside/S-methyl-5'-thioadenosine phosphorylase / adenosine deaminase: pgeF.
  Inosine <=> Hypoxanthine. Inosine + Orthophosphate <=> Hypoxanthine + alpha-D-Ribose 1-phosphate (R01863, EC 2.4.2.1). Catalysed by purine-nucleoside/S-methyl-5'-thioadenosine phosphorylase / adenosine deaminase: pgeF.
  Hypoxanthine <=> Xanthine. Hypoxanthine + NAD+ + H2O <=> Xanthine + NADH + H+ (R01768, EC 1.17.1.4). Catalysed by xanthine dehydrogenase large subunit: xdhB (QI633_20620).
  Xanthine <=> Urate. Xanthine + NAD+ + H2O <=> Urate + NADH + H+ (R02103, EC 1.17.1.4). Catalysed by xanthine dehydrogenase large subunit: xdhB.
  Thiamin monophosphate <=> Thiamine. Thiamin monophosphate + H2O <=> Thiamine + Orthophosphate (R02135, EC 3.1.3.100). Catalysed by ribosome biogenesis GTPase / thiamine phosphate phosphatase: rsgA (QI633_16630).
  Carbamoyl phosphate <=> N-Carbamoyl-L-aspartate. Carbamoyl phosphate + L-Aspartate <=> Orthophosphate + N-Carbamoyl-L-aspartate (R01397, EC 2.1.3.2). Catalysed by aspartate carbamoyltransferase catalytic subunit: QI633_11720.
  Orotate + 5-Phospho-alpha-D-ribose 1-diphosphate <=> Orotidine 5'-phosphate. Orotidine 5'-phosphate + Diphosphate <=> Orotate + 5-Phospho-alpha-D-ribose 1-diphosphate (R01870, EC 2.4.2.10). Catalysed by orotate phosphoribosyltransferase: pyrE (QI633_23125).
  Orotidine 5'-phosphate <=> UMP. Orotidine 5'-phosphate <=> UMP + CO2 (R00965, EC 4.1.1.23). Catalysed by orotidine-5'-phosphate decarboxylase: pyrF (QI633_11750).
  4-Imidazolone-5-propanoate <=> N-Formimino-L-glutamate. 4-Imidazolone-5-propanoate + H2O <=> N-Formimino-L-glutamate (R02288, EC 3.5.2.7). Catalysed by imidazolonepropionase: hutI (QI633_11065).
  7,8-Diaminononanoate <=> Dethiobiotin. ATP + 7,8-Diaminononanoate + CO2 <=> ADP + Orthophosphate + Dethiobiotin (R03182, EC 6.3.3.3). Catalysed by dethiobiotin synthetase: bioD (QI633_07695).
  Dethiobiotin <=> Biotin. Dethiobiotin + Sulfur donor + 2 S-Adenosyl-L-methionine + 2 e- + 2 H+ <=> Biotin + 2 L-Methionine + 2 5'-Deoxyadenosine (R01078, EC 2.8.1.6). Catalysed by biotin synthase: bioB (QI633_07710).
  Amylose <=> Starch (R02110, EC 2.4.1.18). Catalysed by 1,4-alpha-glucan branching enzyme: glgB (QI633_08790).
  Starch <=> Maltodextrin. Starch + n H2O <=> (n+1) Maltodextrin (R11261, EC 3.2.1.68). Catalysed by isoamylase: glgX (QI633_08855).
  L-Threonine <=> 2-Oxobutanoate. L-Threonine <=> 2-Oxobutanoate + Ammonia (R00996, EC 4.3.1.19). Catalysed by threonine dehydratase: ilvA (QI633_23065).
  1-(2-Carboxyphenylamino)-1-deoxy-D-ribulose 5-phosphate <=> Indoleglycerol phosphate. 1-(2-Carboxyphenylamino)-1-deoxy-D-ribulose 5-phosphate <=> Indoleglycerol phosphate + CO2 + H2O (R03508, EC 4.1.1.48). Catalysed by indole-3-glycerol phosphate synthase: trpC (QI633_04040), trpC (QI633_15285).
  Indoleglycerol phosphate <=> L-Tryptophan. L-Serine + Indoleglycerol phosphate <=> L-Tryptophan + D-Glyceraldehyde 3-phosphate + H2O (R02722, EC 4.2.1.20). Catalysed by tryptophan synthase alpha chain: trpA.
  L-Tyrosine <=> 3-(4-Hydroxyphenyl)pyruvate. L-Tyrosine + 2-Oxoglutarate <=> 3-(4-Hydroxyphenyl)pyruvate + L-Glutamate (R00734, EC 2.6.1.9). Catalysed by histidinol-phosphate aminotransferase: QI633_00620.
  N-Acylsphingosine <=> Sphingosine. N-Acylsphingosine + H2O <=> Fatty acid + Sphingosine (R01494, EC 3.5.1.23). Catalysed by neutral ceramidase: QI633_20045.
  Nitrate <=> Nitrite. Nitrite + Acceptor + H2O <=> Nitrate + Reduced acceptor (R00798, EC 1.7.99.-). Catalysed by nitrate reductase gamma subunit: narI (QI633_12115).
  GTP <=> (8S)-3',8-Cyclo-7,8-dihydroguanosine 5'-triphosphate. GTP + S-Adenosyl-L-methionine + Reduced acceptor <=> (8S)-3',8-Cyclo-7,8-dihydroguanosine 5'-triphosphate + 5'-Deoxyadenosine + L-Methionine + Acceptor (R09394, EC 4.1.99.22). Catalysed by GTP 3',8-cyclase: moaA (QI633_13730).
  (8S)-3',8-Cyclo-7,8-dihydroguanosine 5'-triphosphate <=> Precursor Z. (8S)-3',8-Cyclo-7,8-dihydroguanosine 5'-triphosphate + H2O <=> Precursor Z + Diphosphate (R11372, EC 4.6.1.17). Catalysed by cyclic pyranopterin monophosphate synthase: moaC (QI633_03910).
  L-Serine <=> Pyruvate. L-Serine <=> Pyruvate + Ammonia (R00220, EC 4.3.1.19). Catalysed by threonine dehydratase: ilvA.
  8-Amino-7-(carboxyamino)nonanoate <=> Dethiobiotin. 8-Amino-7-(carboxyamino)nonanoate + ATP <=> Dethiobiotin + ADP + Orthophosphate (R12934, EC 6.3.3.3). Catalysed by dethiobiotin synthetase: bioD.
  L-Histidine <=> Hercynine. L-Histidine + 3 S-Adenosyl-L-methionine + H+ <=> Hercynine + 3 S-Adenosyl-L-homocysteine (R01169, EC 2.1.1.44). Catalysed by L-histidine Nalpha-methyltransferase: egtD (QI633_00130).
  Glycolipid 4 <=> Glycolipid 5. UDP-alpha-D-galactofuranose + Glycolipid 4 <=> UDP + Glycolipid 5 (R12080, EC 2.4.1.288). Catalysed by galactofuranosylgalactofuranosylrhamnosyl-N-acetylglucosaminyl-diphospho-decaprenol beta-1,5/1,6-galactofuranosyltransferase: QI633_06800.
  N-Acetylputrescine <=> N4-Acetylaminobutanal. N-Acetylputrescine + H2O + Oxygen <=> N4-Acetylaminobutanal + Ammonia + Hydrogen peroxide (R04025, EC 1.4.3.4). Catalysed by monoamine oxidase: QI633_03760.
  L-Glutamate <=> L-Glutamyl 5-phosphate. ATP + L-Glutamate <=> ADP + L-Glutamyl 5-phosphate (R00239, EC 2.7.2.11). Catalysed by glutamate 5-kinase: proB (QI633_07270).
  Sulfate <=> Adenylyl sulfate. ATP + Sulfate <=> Diphosphate + Adenylyl sulfate (R00529, EC 2.7.7.4). Catalysed by sulfate adenylyltransferase subunit 1: QI633_22230; sulfate adenylyltransferase subunit 2: cysD (QI633_22225).
  3'-Phosphoadenylyl sulfate <=> Sulfite. Thioredoxin + 3'-Phosphoadenylyl sulfate <=> Thioredoxin disulfide + Sulfite + Adenosine 3',5'-bisphosphate (R02021, EC 1.8.4.8). Catalysed by phosphoadenosine phosphosulfate reductase: QI633_11135.
  (R)-2-Methylmalate <=> 2-Methylmaleate. (R)-2-Methylmalate <=> 2-Methylmaleate + H2O (R03896, EC 4.2.1.35). Catalysed by 3-isopropylmalate/(R)-2-methylmalate dehydratase large subunit: leuC; 3-isopropylmalate/(R)-2-methylmalate dehydratase small subunit: leuD.
  2-Methylmaleate <=> D-erythro-3-Methylmalate. 2-Methylmaleate + H2O <=> D-erythro-3-Methylmalate (R03898, EC 4.2.1.35). Catalysed by 3-isopropylmalate/(R)-2-methylmalate dehydratase large subunit: leuC; 3-isopropylmalate/(R)-2-methylmalate dehydratase small subunit: leuD.
  Phenylpyruvate <=> L-Phenylalanine. L-Phenylalanine + 2-Oxoglutarate <=> Phenylpyruvate + L-Glutamate (R00694, EC 2.6.1.9). Catalysed by histidinol-phosphate aminotransferase: QI633_00620.
  L-Glutamate 5-semialdehyde <=> L-Glutamate. L-Glutamate 5-semialdehyde + NADP+ + H2O <=> L-Glutamate + NADPH + H+ (R13148, EC 1.2.1.88). Catalysed by 1-pyrroline-5-carboxylate dehydrogenase: pruA (QI633_17300).
  Choline <=> Betaine aldehyde. Choline + Acceptor <=> Betaine aldehyde + Reduced acceptor (R01025, EC 1.1.99.1). Catalysed by choline dehydrogenase: betA (QI633_10550).
  Nitrite <=> Ammonia. Ammonia + 3 NAD+ + 2 H2O <=> Nitrite + 3 NADH + 3 H+ (R00787, EC 1.7.1.15, 1.7.1.4). Catalysed by nitrite reductase (NADH) small subunit: nirD (QI633_01110); nitrite reductase [NAD(P)H] large subunit: QI633_01100.
  Nitrite <=> Ammonia. Ammonia + 3 NADP+ + 2 H2O <=> Nitrite + 3 NADPH + 3 H+ (R00789, EC 1.7.1.4). Catalysed by nitrite reductase [NAD(P)H] large subunit: QI633_01100.
  Nitrate <=> Nitrite. Nitrate + Hydroquinone <=> Nitrite + Quinone + H2O (R09497, EC 1.7.5.1). Catalysed by nitrate reductase gamma subunit: narI.
  Starch <=> D-Glucose 1-phosphate. Starch + Orthophosphate <=> Amylose + D-Glucose 1-phosphate (R02111, EC 2.4.1.1). Catalysed by glycogen phosphorylase: glgP (QI633_08845).
  Hexadecanoic acid <=> Palmitoyl-CoA. ATP + Hexadecanoic acid + CoA <=> AMP + Palmitoyl-CoA + Diphosphate (R01280, EC 6.2.1.3). Catalysed by long-chain-fatty-acid---CoA ligase: QI633_15030, QI633_18145.
  Ubiquinone + NADH + H+ => Ubiquinol + NAD+. Ubiquinone + NADH + H+ + 4 H+ <=> Ubiquinol + NAD+ + 4 H+ (R11945, EC 7.1.1.2). Catalysed by NADH-quinone oxidoreductase subunit E: nuoE (QI633_02665); NADH-quinone oxidoreductase subunit F: nuoF (QI633_02670); NADH-quinone oxidoreductase subunit H: nuoH (QI633_02680); NADH-quinone oxidoreductase subunit I: nuoI (QI633_02685); NADH-quinone oxidoreductase subunit K: nuoK (QI633_02695); NADH-quinone oxidoreductase subunit L: nuoL (QI633_02700); NADH-quinone oxidoreductase subunit M: QI633_02705; NADH-quinone oxidoreductase subunit N: nuoN (QI633_02710).
  D-Ribose 5-phosphate + D-Glyceraldehyde 3-phosphate + L-Glutamine <=> Pyridoxal phosphate. D-Ribose 5-phosphate + D-Glyceraldehyde 3-phosphate + L-Glutamine <=> Pyridoxal phosphate + L-Glutamate + 3 H2O + Orthophosphate (R10089, EC 4.3.3.6). Catalysed by pyridoxal 5'-phosphate synthase pdxS subunit: pdxS (QI633_11395), pdxS (QI633_24595); pyridoxal 5'-phosphate synthase pdxT subunit: pdxT (QI633_11445).
  2-Oxoadipate <=> Glutaryl-CoA. 2-Oxoadipate + CoA + NAD+ <=> Glutaryl-CoA + CO2 + NADH + H+ (R01933, EC 1.2.1.-). Catalysed by dihydrolipoyl dehydrogenase: lpdA.
  Malonyl-[acyl-carrier protein] + Hexadecanoyl-[acp] <=> 3-Oxostearoyl-[acp]. Hexadecanoyl-[acp] + Malonyl-[acyl-carrier protein] <=> 3-Oxostearoyl-[acp] + Acyl-carrier protein + CO2 (R07762, EC 2.3.1.179). Catalysed by 3-oxoacyl-[acyl-carrier-protein] synthase II: QI633_09705.
  Retinol <=> Retinal. Retinol + NAD+ <=> Retinal + NADH + H+ (R02124, EC 1.1.1.1). Catalysed by alcohol dehydrogenase, propanol-preferring: QI633_12360.
  CoA <=> Acyl-carrier protein. CoA + Apo-[acyl-carrier protein] <=> Adenosine 3',5'-bisphosphate + Acyl-carrier protein (R01625, EC 2.7.8.-). Catalysed by 4'-phosphopantetheinyl transferase: QI633_03555.
  Acetoacetyl-CoA <=> Acetoacetate. ATP + Acetoacetate + CoA <=> AMP + Diphosphate + Acetoacetyl-CoA (R01357, EC 6.2.1.16). Catalysed by acetoacetyl-CoA synthetase: QI633_12785.
  Acetoacetyl-CoA <=> (S)-3-Hydroxybutanoyl-CoA. (S)-3-Hydroxybutanoyl-CoA + NADP+ <=> Acetoacetyl-CoA + NADPH + H+ (R01976, EC 1.1.1.157). Catalysed by 3-hydroxybutyryl-CoA dehydrogenase: QI633_23665.
  Butanoyl-CoA <=> Crotonoyl-CoA. Butanoyl-CoA + NADP+ <=> Crotonoyl-CoA + NADPH + H+ (R09738, EC 1.3.1.86). Catalysed by crotonyl-CoA reductase: ccrA (QI633_16160).
  3-Oxopropanoate <=> beta-Alanine. beta-Alanine + 2-Oxoglutarate <=> 3-Oxopropanoate + L-Glutamate (R00908, EC 2.6.1.19, 2.6.1.55). Catalysed by 4-aminobutyrate aminotransferase / (S)-3-amino-2-methylpropionate transaminase / 5-aminovalerate transaminase: gabT; taurine---2-oxoglutarate transaminase: QI633_25825.
  Propanoyl-CoA <=> 2-Methylacetoacetyl-CoA. Propanoyl-CoA + Acetyl-CoA <=> CoA + 2-Methylacetoacetyl-CoA (R00927, EC 2.3.1.16). Catalysed by acetyl-CoA acyltransferase: QI633_08710, QI633_08730.
  L-Glutamate <=> L-Glutamine. L-Glutamine + H2O <=> L-Glutamate + Ammonia (R00256, EC 3.5.1.2, 6.3.5.5). Catalysed by carbamoyl-phosphate synthase large subunit: carB; carbamoyl-phosphate synthase small subunit: carA; phosphoribosylformylglycinamidine synthase subunit PurQ / glutaminase: purQ.
  L-Glutamate <=> D-Glutamate (R00260, EC 5.1.1.3). Catalysed by glutamate racemase: murI (QI633_19525).
  2-Oxoglutarate <=> L-Glutamate. 2 L-Glutamate + NADP+ <=> L-Glutamine + 2-Oxoglutarate + NADPH + H+ (R00114, EC 1.4.1.13). Catalysed by glutamate synthase (NADPH) large chain: gltB; glutamate synthase (NADPH) small chain: QI633_15255.
  L-Glutamate <=> (S)-1-Pyrroline-5-carboxylate. (S)-1-Pyrroline-5-carboxylate + NAD+ + 2 H2O <=> L-Glutamate + NADH + H+ (R00707, EC 1.2.1.88). Catalysed by 1-pyrroline-5-carboxylate dehydrogenase: pruA.
  L-erythro-4-Hydroxyglutamate <=> L-1-Pyrroline-3-hydroxy-5-carboxylate. L-1-Pyrroline-3-hydroxy-5-carboxylate + NAD+ + 2 H2O <=> L-erythro-4-Hydroxyglutamate + NADH + H+ (R04444, EC 1.2.1.88). Catalysed by 1-pyrroline-5-carboxylate dehydrogenase: pruA.
  L-erythro-4-Hydroxyglutamate <=> L-1-Pyrroline-3-hydroxy-5-carboxylate. L-1-Pyrroline-3-hydroxy-5-carboxylate + NADP+ + 2 H2O <=> L-erythro-4-Hydroxyglutamate + NADPH + H+ (R04445, EC 1.2.1.88). Catalysed by 1-pyrroline-5-carboxylate dehydrogenase: pruA.
  L-erythro-4-Hydroxyglutamate <=> L-4-Hydroxyglutamate semialdehyde. L-erythro-4-Hydroxyglutamate + NADH + H+ <=> L-4-Hydroxyglutamate semialdehyde + NAD+ + H2O (R05051, EC 1.2.1.88). Catalysed by 1-pyrroline-5-carboxylate dehydrogenase: pruA.
  Pyridoxine <=> Pyridoxine phosphate. ATP + Pyridoxine <=> ADP + Pyridoxine phosphate (R01909, EC 2.7.1.35). Catalysed by pyridoxine kinase: pdxY (QI633_05930).
  Acetate <=> Acetyl adenylate. ATP + Acetate <=> Diphosphate + Acetyl adenylate (R00316, EC 6.2.1.1). Catalysed by acetyl-CoA synthetase: acs.
  Acetyl adenylate <=> Acetyl-CoA. Acetyl adenylate + CoA <=> AMP + Acetyl-CoA (R00236, EC 6.2.1.1). Catalysed by acetyl-CoA synthetase: acs.
  Pyruvate <=> Acetyl-CoA. Pyruvate + CoA + NAD+ <=> Acetyl-CoA + CO2 + NADH + H+ (R00209, EC 1.2.1.104). Catalysed by pyruvate dehydrogenase E1 component subunit alpha: pdhA (QI633_12385); pyruvate dehydrogenase E1 component: aceE (QI633_09740), aceE (QI633_24040); dihydrolipoyl dehydrogenase: lpdA; pyruvate dehydrogenase E2 component (dihydrolipoyllysine-residue acetyltransferase): QI633_12375.
  D-Alanine <=> D-Alanyl-D-alanine. ATP + 2 D-Alanine <=> ADP + Orthophosphate + D-Alanyl-D-alanine (R01150, EC 6.3.2.4). Catalysed by D-alanine-D-alanine ligase: QI633_07960.
  Pyruvate <=> Mercaptopyruvate. Mercaptopyruvate + Thioredoxin <=> Hydrogen sulfide + Pyruvate + Thioredoxin disulfide (R03105, EC 2.8.1.2). Catalysed by thiosulfate/3-mercaptopyruvate sulfurtransferase: QI633_22290.
  L-Cysteine + [Enzyme]-cysteine <=> [Enzyme]-S-sulfanylcysteine. [Enzyme]-cysteine + L-Cysteine <=> [Enzyme]-S-sulfanylcysteine + L-Alanine (R07460, EC 2.8.1.7). Catalysed by cysteine desulfurase: QI633_07280.
  Taurine <=> Sulfoacetaldehyde. Taurine + 2-Oxoglutarate <=> Sulfoacetaldehyde + L-Glutamate (R01684, EC 2.6.1.55). Catalysed by taurine---2-oxoglutarate transaminase: QI633_25825.
  Phosphoenolpyruvate <=> Pyruvate. Nucleoside triphosphate + Pyruvate <=> NDP + Phosphoenolpyruvate (R02320, EC 2.7.1.40). Catalysed by pyruvate kinase: pyk.
  Phosphoenolpyruvate <=> Enolpyruvoyl-2-diphospho-5'-guanosine. Phosphoenolpyruvate + GTP <=> Enolpyruvoyl-2-diphospho-5'-guanosine + Diphosphate (R12646, EC 2.7.7.105). Catalysed by 2-phospho-L-lactate/phosphoenolpyruvate guanylyltransferase: cofC.
  Enolpyruvoyl-2-diphospho-5'-guanosine <=> Dehydro coenzyme F420-0. Enolpyruvoyl-2-diphospho-5'-guanosine + 7,8-Didemethyl-8-hydroxy-5-deazariboflavin <=> GMP + Dehydro coenzyme F420-0 (R12648, EC 2.7.8.28). Catalysed by LPPG:FO 2-phospho-L-lactate transferase: cofD.
  Dehydro coenzyme F420-0 <=> Coenzyme F420-0. Coenzyme F420-0 + FMN <=> Dehydro coenzyme F420-0 + Reduced FMN (R12720, EC 1.3.8.17). Catalysed by dehydro coenzyme F420 reductase / coenzyme F420-0:L-glutamate ligase / coenzyme F420-1:gamma-L-glutamate ligase: cofE.
  2-Oxoglutarate <=> Succinyl-CoA. 2-Oxoglutarate + CoA + NAD+ <=> Succinyl-CoA + CO2 + NADH + H+ (R08549, EC 1.2.1.105). Catalysed by dihydrolipoyl dehydrogenase: lpdA; multifunctional 2-oxoglutarate metabolism enzyme: QI633_16455.
  D-Glutamate <=> D-Glutamine. D-Glutamine + H2O <=> D-Glutamate + Ammonia (R01579, EC 3.5.1.2). Catalysed by phosphoribosylformylglycinamidine synthase subunit PurQ / glutaminase: purQ.
  2-Methylpropanoyl-CoA <=> 2-Methylprop-2-enoyl-CoA. 2-Methylpropanoyl-CoA + Acceptor <=> 2-Methylprop-2-enoyl-CoA + Reduced acceptor (R02661, EC 1.3.8.7). Catalysed by acyl-CoA dehydrogenase: QI633_10320, QI633_19870.
  2-Methylprop-2-enoyl-CoA <=> (S)-3-Hydroxyisobutyryl-CoA. 2-Methylprop-2-enoyl-CoA + H2O <=> (S)-3-Hydroxyisobutyryl-CoA (R04224, EC 4.2.1.17). Catalysed by enoyl-CoA hydratase: QI633_08860.
  (S)-Methylmalonate semialdehyde <=> L-3-Aminoisobutanoate. L-3-Aminoisobutanoate + 2-Oxoglutarate <=> (S)-Methylmalonate semialdehyde + L-Glutamate (R04188, EC 2.6.1.22). Catalysed by 4-aminobutyrate aminotransferase / (S)-3-amino-2-methylpropionate transaminase / 5-aminovalerate transaminase: gabT.
  2-Phenylacetamide <=> Phenylacetic acid. 2-Phenylacetamide + H2O <=> Phenylacetic acid + Ammonia (R02540, EC 3.5.1.4). Catalysed by amidase: QI633_02985, QI633_05720, QI633_17975.
  L-Phenylalanine <=> 2-Phenylacetamide. L-Phenylalanine + Oxygen <=> 2-Phenylacetamide + CO2 (R00698, EC 1.11.1.21). Catalysed by catalase-peroxidase: katG (QI633_08955).
  4-Coumaryl alcohol <=> p-Hydroxyphenyl lignin (R04007, EC 1.11.1.21). Catalysed by catalase-peroxidase: katG.
  Coniferyl alcohol <=> Guaiacyl lignin (R02596, EC 1.11.1.21). Catalysed by catalase-peroxidase: katG.
  Sinapyl alcohol <=> Syringyl lignin (R03919, EC 1.11.1.21). Catalysed by catalase-peroxidase: katG.
  Itaconate <=> Itaconyl-CoA. ATP + Itaconate + CoA <=> ADP + Orthophosphate + Itaconyl-CoA (R02404, EC 6.2.1.5). Catalysed by succinyl-CoA synthetase alpha subunit: sucD; succinyl-CoA synthetase beta subunit: sucC.
  D-Fructose 6-phosphate <=> D-Fructose 1,6-bisphosphate. Diphosphate + D-Fructose 6-phosphate <=> Orthophosphate + D-Fructose 1,6-bisphosphate (R00764, EC 2.7.1.90). Catalysed by ATP-dependent phosphofructokinase / diphosphate-dependent phosphofructokinase: QI633_15655.
  GDP <=> GTP. GTP + Pyruvate <=> GDP + Phosphoenolpyruvate (R00430, EC 2.7.1.40). Catalysed by pyruvate kinase: pyk.
  GTP <=> 3',5'-Cyclic GMP. GTP <=> 3',5'-Cyclic GMP + Diphosphate (R00434, EC 4.6.1.1). Catalysed by adenylate cyclase: QI633_06660, QI633_25370.
  Guanine <=> GMP. GMP + Diphosphate <=> Guanine + 5-Phospho-alpha-D-ribose 1-diphosphate (R01229, EC 2.4.2.8). Catalysed by hypoxanthine phosphoribosyltransferase: hpt (QI633_02160).
  Xanthine <=> Xanthosine 5'-phosphate. Xanthosine 5'-phosphate + Diphosphate <=> Xanthine + 5-Phospho-alpha-D-ribose 1-diphosphate (R02142, EC 2.4.2.8). Catalysed by hypoxanthine phosphoribosyltransferase: hpt.
  dGTP <=> dGMP. dGTP + H2O <=> dGMP + Diphosphate (R01855, EC 3.6.1.-). Catalysed by XTP/dITP diphosphohydrolase: rdgB (QI633_19485).
  Tetrahydrofolate <=> 10-Formyltetrahydrofolate. 10-Formyltetrahydrofolate + H2O <=> Formate + Tetrahydrofolate (R00944, EC 3.5.1.10). Catalysed by formyltetrahydrofolate deformylase: purU (QI633_10535).
  Tetrahydrofolate <=> 10-Formyltetrahydrofolate. L-Methionyl-tRNA + 10-Formyltetrahydrofolate <=> Tetrahydrofolate + N-Formylmethionyl-tRNA (R03940, EC 2.1.2.9). Catalysed by methionyl-tRNA formyltransferase: fmt (QI633_11795).
  Tetrahydrofolate <=> 5,10-Methenyltetrahydrofolate. 5'-Phosphoribosylglycinamide + 5,10-Methenyltetrahydrofolate + H2O <=> 5'-Phosphoribosyl-N-formylglycinamide + Tetrahydrofolate (R04326, EC 2.1.2.2). Catalysed by phosphoribosylglycinamide formyltransferase 1: purN.
  Thiosulfate <=> Sulfite. Thiosulfate + Cyanide ion <=> Sulfite + Thiocyanate (R01931, EC 2.8.1.1). Catalysed by thiosulfate/3-mercaptopyruvate sulfurtransferase: QI633_22290.
  AMP <=> Adenosine. ATP + Adenosine <=> ADP + AMP (R00185, EC 2.7.1.20). Catalysed by adenosine kinase: QI633_15905.
  Adenosine <=> Adenine. Adenosine + Orthophosphate <=> Adenine + alpha-D-Ribose 1-phosphate (R01561, EC 2.4.2.1). Catalysed by purine-nucleoside/S-methyl-5'-thioadenosine phosphorylase / adenosine deaminase: pgeF.

Name of this pathway: Metabolic pathways - Nocardioides sp. QY071
KEGG pathway nocq01100
